Lactobacillus salivarius UCC118 (Tjmoutinho/Lactobacillus): Fatty acid biosynthesis
Organism: Ligilactobacillus salivarius UCC118
18 reactions and 5 genes.
The model file names no subsystems; reactions are grouped by the subsystem or pathway that their identifiers have in BiGG, VMH, KEGG or MetaCyc, so a group may be only a fragment of its pathway.

reaction | equation | compartment | EC | gene rule | PMID
Dodecanoyl-[acyl-carrier protein]:malonyl-CoA C-acyltransferase(decarboxylating, oxoacyl- and enoyl-reducing) | NADH + 2 H+ + (2E)-Dodecenoyl-[acp] => NAD + Dodecanoyl-ACP | cytosol | 1.3.1.9, 2.3.1.86 | 362948_._14_._peg_._537 | -
dodecanoyl-[acyl-carrier-protein]:malonyl-[acyl-carrier-protein] C-acyltransferase (decarboxylating) | Dodecanoyl-ACP + Malonyl-acyl-carrierprotein- => CO2 + 3-oxotetradecanoyl-acp + ACP | cytosol | 2.3.1.179, 2.3.1.180, 2.3.1.41 | (362948_._14_._peg_._1331 or 362948_._14_._peg_._527) and 362948_._14_._peg_._531 | -
[Acyl-carrier-protein] acetyltransferase | CoA + H+ + hexadecanoyl-acp <=> Palmitoyl-CoA + ACP | cytosol | - | 362948_._14_._peg_._529 | -
Malonyl-CoA:[acyl-carrier-protein] S-malonyltransferase | H+ + Malonyl-CoA + ACP <=> CoA + Malonyl-acyl-carrierprotein- | cytosol | 2.3.1.39, 2.3.1.85, 2.3.1.86 | 362948_._14_._peg_._529 | -
butyryl-[acyl-carrier protein]:malonyl-[acyl-carrier-protein] C-acyltransferase (decarboxylating) | Butyryl-ACP + Malonyl-acyl-carrierprotein- => CO2 + 3-Oxohexanoyl-[acp] + ACP | cytosol | 2.3.1.179, 2.3.1.180, 2.3.1.41 | (362948_._14_._peg_._1331 or 362948_._14_._peg_._527) and 362948_._14_._peg_._531 | -
acetyl-CoA:[acyl-carrier-protein] S-acetyltransferase | Acetyl-CoA + ACP <=> CoA + Acetyl-ACP | cytosol | 2.3.1.179, 2.3.1.180, 2.3.1.38 | (362948_._14_._peg_._1331 or 362948_._14_._peg_._527) and 362948_._14_._peg_._531 | -
Acyl-[acyl-carrier-protein]:malonyl-[acyl-carrier-protein] C-acyltransferase (decarboxylating) | Malonyl-acyl-carrierprotein- + Acetyl-ACP => CO2 + Acetoacetyl-ACP + ACP | cytosol | 2.3.1.179, 2.3.1.180, 2.3.1.41 | (362948_._14_._peg_._1331 or 362948_._14_._peg_._527) and 362948_._14_._peg_._531 | -
hexanoyl-[acyl-carrier protein]:malonyl-[acyl-carrier-protein] C-acyltransferase (decarboxylating) | H+ + Hexanoyl-ACP + Malonyl-acyl-carrierprotein- => CO2 + 3-oxooctanoyl-acp + ACP | cytosol | 2.3.1.179, 2.3.1.180, 2.3.1.41 | (362948_._14_._peg_._1331 or 362948_._14_._peg_._527) and 362948_._14_._peg_._531 | -
Decanoyl-[acyl-carrier protein]:malonyl-[acyl-carrier-protein] C-acyltransferase (decarboxylating) | Decanoyl-ACP + Malonyl-acyl-carrierprotein- => CO2 + 3-oxododecanoyl-acp + ACP | cytosol | 2.3.1.179, 2.3.1.180, 2.3.1.41 | (362948_._14_._peg_._1331 or 362948_._14_._peg_._527) and 362948_._14_._peg_._531 | -
Tetradecanoyl-[acyl-carrier protein]:malonyl-[acyl-carrier-protein] C-acyltransferase (decarboxylating) | Myristoyl-ACP + Malonyl-acyl-carrierprotein- => CO2 + 3-oxohexadecanoyl-acp + ACP | cytosol | 2.3.1.179, 2.3.1.180, 2.3.1.41 | (362948_._14_._peg_._1331 or 362948_._14_._peg_._527) and 362948_._14_._peg_._531 | -
Octanoyl-[acyl-carrier protein]:malonyl-[acyl-carrier-protein] C-acyltransferase (decarboxylating) | Octanoyl-ACP + Malonyl-acyl-carrierprotein- => CO2 + 3-oxodecanoyl-acp + ACP | cytosol | 2.3.1.179, 2.3.1.180, 2.3.1.41 | (362948_._14_._peg_._1331 or 362948_._14_._peg_._527) and 362948_._14_._peg_._531 | -
Decanoyl-[acyl-carrier protein]:malonyl-CoA C-acyltransferase(decarboxylating, oxoacyl- and enoyl-reducing) | NADH + 2 H+ + (2E)-Decenoyl-[acp] => NAD + Decanoyl-ACP | cytosol | 1.3.1.9, 2.3.1.86 | 362948_._14_._peg_._537 | -
Butyryl-[acyl-carrier protein]:malonyl-CoA C-acyltransferase(decarboxylating, oxoacyl- and enoyl-reducing) | NADH + 2 H+ + But-2-enoyl-[acyl-carrier protein] => NAD + Butyryl-ACP | cytosol | 1.3.1.9, 2.3.1.86 | 362948_._14_._peg_._537 | -
rxn07579 | NADH + H+ + (2E)-Octadecenoyl-[acp] <=> NAD + Stearoyl-[acyl-carrier protein] | cytosol | 1.3.1.-, 1.3.1.9 | 362948_._14_._peg_._537 | -
Octanoyl-[acyl-carrier protein]:malonyl-CoA C-acyltransferase(decarboxylating, oxoacyl- and enoyl-reducing) | NADH + H+ + (2E)-Octenoyl-[acp] => NAD + Octanoyl-ACP | cytosol | 1.3.1.9, 2.3.1.86 | 362948_._14_._peg_._537 | -
Hexadecanoyl-[acyl-carrier protein]:malonyl-CoA C-acyltransferase(decarboxylating, oxoacyl- and enoyl-reducing) | NADH + H+ + (2E)-Hexadecenoyl-[acp] => NAD + hexadecanoyl-acp | cytosol | 1.3.1.9, 2.3.1.86 | 362948_._14_._peg_._537 | -
Tetradecanoyl-[acyl-carrier protein]:malonyl-CoA C-acyltransferase(decarboxylating, oxoacyl- and enoyl-reducing) | NADH + 2 H+ + (2E)-Tetradecenoyl-[acp] => NAD + Myristoyl-ACP | cytosol | 1.3.1.9, 2.3.1.86 | 362948_._14_._peg_._537 | -
Hexanoyl-[acyl-carrier protein]:malonyl-CoA C-acyltransferase(decarboxylating, oxoacyl- and enoyl-reducing) | NADH + H+ + (2E)-Hexenoyl-[acp] => NAD + Hexanoyl-ACP | cytosol | 1.3.1.9, 2.3.1.86 | 362948_._14_._peg_._537 | -